EMBL GEMs Porphyromonas endodontalis ATCC 35406: Glutamate metabolism
Organism: Porphyromonas endodontalis ATCC 35406
5 reactions and 3 genes.
The model file names no subsystems; reactions are grouped by the subsystem or pathway that their identifiers have in BiGG, VMH, KEGG or MetaCyc, so a group may be only a fragment of its pathway.

reaction | equation | compartment | EC | gene rule | PMID
Glutaminase | L-Glutamine + H2O => L-Glutamate + Ammonium | periplasm | 6.3.5.5 | LA319_RS01550 [WP_083797814_1] | -
Glutamine synthetase | ATP + L-Glutamate + Ammonium => ADP + L-Glutamine + H+ + Phosphate | cytosol | 6.3.1.2 | - | -
Glutaminase | L-Glutamine + H2O => L-Glutamate + Ammonium | cytosol | 6.3.5.5 | LA319_RS01795 [WP_004332651_1] | -
Glutamate dehydrogenase  NAD | L-Glutamate + H2O + NAD+ => 2-Oxoglutarate + H+ + NADH + Ammonium | cytosol | 1.4.1.4 | gdhA [WP_040580121_1] | -
Glutamate dehydrogenase (NADP) | L-Glutamate + H2O + NADP+ <=> 2-Oxoglutarate + H+ + NADPH + Ammonium | cytosol | 1.4.1.4 | gdhA [WP_040580121_1] | -

Genes: gdhA, LA319_RS01795, LA319_RS01550